One subsystem of KBase model GCF_001688625.1, a genome-scale metabolic model of Flavonifractor plautii: 13 reactions and 6 genes.
The model file names no subsystems; reactions are grouped by the subsystem or pathway that their identifiers have in BiGG, VMH, KEGG or MetaCyc, so a group may be only a fragment of its pathway.

- S-Adenosyl-L-methionine + 2-Octaprenyl-6-methoxy-1,4-benzoquinone => S-Adenosyl-homocysteine + H+ + 2-Octaprenyl-3-methyl-6-methoxy-1,4-benzoquinone in the cytosol. rxn03397_c0 (EC 2.1.1.201), encoded by A4U99_RS11405.
- NADPH + O2 + H+ + 2-Octaprenyl-3-methyl-6-methoxy-1,4-benzoquinone => H2O + NADP + 2-Octaprenyl-3-methyl-5-hydroxy-6-methoxy-1,4-benzoquinone in the cytosol. 2-Octaprenyl-3-methyl-6-methoxy-1,4-benzoquinone ,NADPH2:oxygen oxidoreductase (EC 1.14.13.-), no gene assigned.
- S-Adenosyl-L-methionine + 2-Octaprenyl-3-methyl-5-hydroxy-6-methoxy-1,4-benzoquinone => S-Adenosyl-homocysteine + H+ + Ubiquinone-8 in the cytosol. 3-demethylubiquinone-9 3-o-methyltransferase (EC 2.1.1.64), no gene assigned.
- 2-Oxoglutarate + L-Tyrosine <=> L-Glutamate + p-hydroxyphenylpyruvate in the cytosol. L-Tyrosine:2-oxoglutarate aminotransferase (EC 2.6.1.1, 2.6.1.5, 2.6.1.57), encoded by (A4U99_RS09280 and A4U99_RS13825 and A4U99_RS02835 and A4U99_RS09875) or A4U99_RS10650.
- S-Adenosyl-L-methionine + Demethylphylloquinone => S-Adenosyl-homocysteine + H+ + Vitamin K1 in the cytosol. rxn04674 (EC 2.1.1.163), encoded by A4U99_RS11405.
- SHCHC => H2O + Succinylbenzoate in the cytosol. (1R,6R)-6-hydroxy-2-succinylcyclohexa-2,4-diene-1-carboxylate hydrolyase (2-succinylbenzoate-forming) (EC 4.2.1.113), no gene assigned.
- ATP + CoA + Succinylbenzoate => PPi + AMP + H+ + Succinylbenzoyl-CoA in the cytosol. O-Succinylbenzoate:CoA ligase (AMP-forming) (EC 6.2.1.26), no gene assigned.
- Succinylbenzoyl-CoA => CoA + 1-4-Dihydroxy-2-naphthoate in the cytosol. O-Succinylbenzoyl-CoA 1,4-dihydroxy-2-naphthoate-lyase (EC 4.1.3.36), no gene assigned.
- Chorismate => Isochorismate in the cytosol. Chorismate hydroxymutase (EC 5.4.4.2, 5.4.99.6), no gene assigned.
- Chorismate => Pyruvate + 4-Hydroxybenzoate in the cytosol. chorismate pyruvate-lyase (4-hydroxybenzoate-forming) (EC 4.1.3.40), no gene assigned.
- 4-Hydroxybenzoate + Farnesylfarnesylgeraniol => PPi + H+ + 3-Octaprenyl-4-hydroxybenzoate in the cytosol. all-trans-octaprenyl-diphosphate:4-hydroxybenzoate 3-octaprenyltransferase (EC 2.5.1.-, 2.5.1.39), no gene assigned.
- H+ + 3-Octaprenyl-4-hydroxybenzoate => CO2 + 2-Octaprenylphenol in the cytosol. 3-octaprenyl-4-hydroxybenzoate carboxy-lyase (EC 4.1.1.-), no gene assigned.
- S-Adenosyl-L-methionine + 2-Octaprenyl-6-hydroxyphenol => S-Adenosyl-homocysteine + H+ + 2-Octaprenyl-6-methoxyphenol in the cytosol. S-adenosyl-L-methionine:3-(all-trans-octaprenyl)benzene-1,2-diol 2-O-methyltransferase (EC 2.1.1.222), no gene assigned.

Subsystem: Ubiquinone and other terpenoid-quinone biosynthesis